A KEGG organism pathway
Organism: Selenomonas sp. oral taxon 478 (Prokaryotes > Bacteria > other Bacillota > Selenomonas)
The steps and any description are KEGG's general ones. This genome's genes are matched to them by orthology.

## Reaction sequence 1
1. Pantothenate => D-4'-Phosphopantothenate. ATP + Pantothenate <=> ADP + D-4'-Phosphopantothenate (R03018, EC 2.7.1.33). Catalysed by type III pantothenate kinase: ADJ74_07950.
2. D-4'-Phosphopantothenate => (R)-4'-Phosphopantothenoyl-L-cysteine. CTP + D-4'-Phosphopantothenate + L-Cysteine <=> CMP + Diphosphate + (R)-4'-Phosphopantothenoyl-L-cysteine (R04231, EC 6.3.2.5). Catalysed by phosphopantothenoylcysteine decarboxylase / phosphopantothenate---cysteine ligase: ADJ74_06420.
3. (R)-4'-Phosphopantothenoyl-L-cysteine => Pantetheine 4'-phosphate. (R)-4'-Phosphopantothenoyl-L-cysteine <=> Pantetheine 4'-phosphate + CO2 (R03269, EC 4.1.1.36). Catalysed by phosphopantothenoylcysteine decarboxylase / phosphopantothenate---cysteine ligase: ADJ74_06420.
4. Pantetheine 4'-phosphate <=> Dephospho-CoA. ATP + Pantetheine 4'-phosphate <=> Diphosphate + Dephospho-CoA (R03035, EC 2.7.7.3). Catalysed by pantetheine-phosphate adenylyltransferase: coaD (ADJ74_00535).
5. Dephospho-CoA => CoA. ATP + Dephospho-CoA <=> ADP + CoA (R00130, EC 2.7.1.24). Catalysed by dephospho-CoA kinase: ADJ74_06375.

## Further reactions
  L-Valine <=> 3-Methyl-2-oxobutanoic acid. L-Valine + 2-Oxoglutarate <=> 3-Methyl-2-oxobutanoic acid + L-Glutamate (R01214, EC 2.6.1.42). Catalysed by branched-chain amino acid aminotransferase: ADJ74_02075.
  CoA + Apo-[acyl-carrier protein] => Acyl-carrier protein + Adenosine 3',5'-bisphosphate. CoA + Apo-[acyl-carrier protein] <=> Adenosine 3',5'-bisphosphate + Acyl-carrier protein (R01625, EC 2.7.8.7). Catalysed by holo-[acyl-carrier protein] synthase: ADJ74_02085.
  Pyruvate => (S)-2-Acetolactate. (S)-2-Acetolactate + CO2 <=> 2 Pyruvate (R00226, EC 2.2.1.6). Catalysed by acetolactate synthase I/II/III large subunit: ADJ74_01640, ADJ74_01745; acetolactate synthase I/III small subunit: ADJ74_01740, ADJ74_06165.
  (S)-2-Acetolactate => (R)-2,3-Dihydroxy-3-methylbutanoate. (R)-2,3-Dihydroxy-3-methylbutanoate + NADP+ <=> (S)-2-Acetolactate + NADPH + H+ (R04439, EC 1.1.1.86). Catalysed by ketol-acid reductoisomerase: ADJ74_06170.
  (R)-2,3-Dihydroxy-3-methylbutanoate => 3-Methyl-2-oxobutanoic acid. (R)-2,3-Dihydroxy-3-methylbutanoate <=> 3-Methyl-2-oxobutanoic acid + H2O (R04441, EC 4.2.1.9). Catalysed by dihydroxy-acid dehydratase: ADJ74_09950.
  Pantetheine => Pantetheine 4'-phosphate. ATP + Pantetheine <=> ADP + Pantetheine 4'-phosphate (R02971, EC 2.7.1.33). Catalysed by type III pantothenate kinase: ADJ74_07950.
  N-((R)-Pantothenoyl)-L-cysteine => (R)-4'-Phosphopantothenoyl-L-cysteine. ATP + N-((R)-Pantothenoyl)-L-cysteine <=> ADP + (R)-4'-Phosphopantothenoyl-L-cysteine (R04391, EC 2.7.1.33). Catalysed by type III pantothenate kinase: ADJ74_07950.

The pathway described above: Pantothenate and CoA biosynthesis - Selenomonas sp. oral taxon 478
KEGG pathway sele00770
Class: Metabolism > Metabolism of cofactors and vitamins

## Modules complete in this genome
  Valine/isoleucine biosynthesis, pyruvate => valine / 2-oxobutanoate => isoleucine (M00019)
  Coenzyme A biosynthesis, pantothenate => CoA (M00120)
